Glycerophospholipid metabolism in Shewanella baltica (part 1 of 2)
Subsystem of Shewanella_baltica_S30_bc25_testmultiplegenomes (TheMEMOLab/SalmonMicrobialGenomeAtlas_SMGA), a genome-scale metabolic model of Shewanella baltica. It holds 153 reactions and 31 genes.

1. diacylglycerol kinase (n-C12:0) (DAGK120)
   1,2-Diacyl-sn-glycerol (didodecanoyl, n-C12:0) + ATP → ADP + H+ + 1,2-didodecanoyl-sn-glycerol 3-phosphate  (cytosol)
   Genes: Shewanella_baltica_S30_bc25__testmultiplegenomes.RAST.CDS.2641

2. CDP-diacylglycerol synthetase (n-C12:0) (DASYN120), EC 2.7.7.41
   CTP + H+ + 1,2-didodecanoyl-sn-glycerol 3-phosphate → CDP-1,2-didodecanoylglycerol + Diphosphate  (cytosol)
   Genes: Shewanella_baltica_S30_bc25__testmultiplegenomes.RAST.CDS.3067

3. Phosphatidylglycerol synthase (n-C12:0) (PGSA120), EC 2.7.8.5
   CDP-1,2-didodecanoylglycerol + Glycerol 3-phosphate → CMP + H+ + Phosphatidylglycerophosphate (didodecanoyl, n-C12:0)  (cytosol)
   Genes: Shewanella_baltica_S30_bc25__testmultiplegenomes.RAST.CDS.1808

4. phosphatidylglycerol phosphate phosphatase (n-C14:0) (PGPP120), EC 3.1.3.27
   H2O + Phosphatidylglycerophosphate (didodecanoyl, n-C12:0) → Phosphatidylglycerol (didodecanoyl, n-C12:0) + phosphate  (cytosol)
   Genes: Shewanella_baltica_S30_bc25__testmultiplegenomes.RAST.CDS.1171 or Shewanella_baltica_S30_bc25__testmultiplegenomes.RAST.CDS.369

5. Phosphatidylserine syntase (n-C12:0) (PSSA120), EC 2.7.8.8
   CDP-1,2-didodecanoylglycerol + L-serine → CMP + H+ + phosphatidylserine (didodecanoyl, n-C12:0)  (cytosol)
   Genes: Shewanella_baltica_S30_bc25__testmultiplegenomes.RAST.CDS.2303 or Shewanella_baltica_S30_bc25__testmultiplegenomes.RAST.CDS.3473

6. Phosphatidylserine decarboxylase (n-C12:0) (PSD120), EC 4.1.1.65
   H+ + phosphatidylserine (didodecanoyl, n-C12:0) → CO2 + phosphatidylethanolamine (didodecanoyl, n-C12:0)  (cytosol)
   Genes: Shewanella_baltica_S30_bc25__testmultiplegenomes.RAST.CDS.579

7. diacylglycerol kinase (n-C14:0) (DAGK140)
   1,2-Diacyl-sn-glycerol (ditetradecanoyl, n-C14:0) + ATP → ADP + H+ + 1,2-ditetradecanoyl-sn-glycerol 3-phosphate  (cytosol)
   Genes: Shewanella_baltica_S30_bc25__testmultiplegenomes.RAST.CDS.2641

8. CDP-diacylglycerol synthetase (n-C14:0) (DASYN140), EC 2.7.7.41
   CTP + H+ + 1,2-ditetradecanoyl-sn-glycerol 3-phosphate → CDP-1,2-ditetradecanoylglycerol + Diphosphate  (cytosol)
   Genes: Shewanella_baltica_S30_bc25__testmultiplegenomes.RAST.CDS.3067

9. Phosphatidylglycerol synthase (n-C14:0) (PGSA140)
   CDP-1,2-ditetradecanoylglycerol + Glycerol 3-phosphate → CMP + H+ + Phosphatidylglycerophosphate (ditetradecanoyl, n-C14:0)  (cytosol)
   Genes: Shewanella_baltica_S30_bc25__testmultiplegenomes.RAST.CDS.1808

10. phosphatidylglycerol phosphate phosphatase (n-C14:0) (PGPP140)
   H2O + Phosphatidylglycerophosphate (ditetradecanoyl, n-C14:0) → Phosphatidylglycerol (ditetradecanoyl, n-C14:0) + phosphate  (cytosol)
   Genes: Shewanella_baltica_S30_bc25__testmultiplegenomes.RAST.CDS.1171 or Shewanella_baltica_S30_bc25__testmultiplegenomes.RAST.CDS.369

11. Phosphatidylserine syntase (n-C14:0) (PSSA140)
   CDP-1,2-ditetradecanoylglycerol + L-serine → CMP + H+ + phosphatidylserine (ditetradecanoyl, n-C14:0)  (cytosol)
   Genes: Shewanella_baltica_S30_bc25__testmultiplegenomes.RAST.CDS.3473 or Shewanella_baltica_S30_bc25__testmultiplegenomes.RAST.CDS.2303

12. Phosphatidylserine decarboxylase (n-C14:0) (PSD140)
   H+ + phosphatidylserine (ditetradecanoyl, n-C14:0) → CO2 + phosphatidylethanolamine (ditetradecanoyl, n-C14:0)  (cytosol)
   Genes: Shewanella_baltica_S30_bc25__testmultiplegenomes.RAST.CDS.579

13. diacylglycerol kinase (n-C14:1) (DAGK141)
   1,2-Diacyl-sn-glycerol (ditetradec-7-enoyl, n-C14:1) + ATP → ADP + H+ + 1,2-ditetradec-7-enoyl-sn-glycerol 3-phosphate  (cytosol)
   Genes: Shewanella_baltica_S30_bc25__testmultiplegenomes.RAST.CDS.2641

14. CDP-diacylglycerol synthetase (n-C14:1) (DASYN141), EC 2.7.7.41
   CTP + H+ + 1,2-ditetradec-7-enoyl-sn-glycerol 3-phosphate → CDP-1,2-ditetradec-7-enoylglycerol + Diphosphate  (cytosol)
   Genes: Shewanella_baltica_S30_bc25__testmultiplegenomes.RAST.CDS.3067

15. Phosphatidylglycerol synthase (n-C14:1) (PGSA141)
   CDP-1,2-ditetradec-7-enoylglycerol + Glycerol 3-phosphate → CMP + H+ + Phosphatidylglycerophosphate (ditetradec-7-enoyl, n-C14:1)  (cytosol)
   Genes: Shewanella_baltica_S30_bc25__testmultiplegenomes.RAST.CDS.1808

16. phosphatidylglycerol phosphate phosphatase (n-C14:1) (PGPP141)
   H2O + Phosphatidylglycerophosphate (ditetradec-7-enoyl, n-C14:1) → Phosphatidylglycerol (ditetradec-7-enoyl, n-C14:1) + phosphate  (cytosol)
   Genes: Shewanella_baltica_S30_bc25__testmultiplegenomes.RAST.CDS.1171 or Shewanella_baltica_S30_bc25__testmultiplegenomes.RAST.CDS.369

17. Phosphatidylserine syntase (n-C14:1) (PSSA141)
   CDP-1,2-ditetradec-7-enoylglycerol + L-serine → CMP + H+ + phosphatidylserine (ditetradec-7-enoyl, n-C14:1)  (cytosol)
   Genes: Shewanella_baltica_S30_bc25__testmultiplegenomes.RAST.CDS.2303 or Shewanella_baltica_S30_bc25__testmultiplegenomes.RAST.CDS.3473

18. Phosphatidylserine decarboxylase (n-C14:1) (PSD141)
   H+ + phosphatidylserine (ditetradec-7-enoyl, n-C14:1) → CO2 + phosphatidylethanolamine (ditetradec-7-enoyl, n-C14:1)  (cytosol)
   Genes: Shewanella_baltica_S30_bc25__testmultiplegenomes.RAST.CDS.579

19. diacylglycerol kinase (n-C16:0) (DAGK160), EC 2.7.1.107
   1,2-Diacyl-sn-glycerol (dihexadecanoyl, n-C16:0) + ATP → ADP + H+ + 1,2-dihexadecanoyl-sn-glycerol 3-phosphate  (cytosol)
   Genes: Shewanella_baltica_S30_bc25__testmultiplegenomes.RAST.CDS.2641

20. CDP-diacylglycerol synthetase (n-C16:0) (DASYN160), EC 2.7.7.41
   CTP + H+ + 1,2-dihexadecanoyl-sn-glycerol 3-phosphate → CDP-1,2-dihexadecanoylglycerol + Diphosphate  (cytosol)
   Genes: Shewanella_baltica_S30_bc25__testmultiplegenomes.RAST.CDS.3067

21. Phosphatidylglycerol synthase (n-C16:0) (PGSA160), EC 2.7.8.5
   CDP-1,2-dihexadecanoylglycerol + Glycerol 3-phosphate → CMP + H+ + Phosphatidylglycerophosphate (dihexadecanoyl, n-C16:0)  (cytosol)
   Genes: Shewanella_baltica_S30_bc25__testmultiplegenomes.RAST.CDS.1808

22. phosphatidylglycerol phosphate phosphatase (n-C16:0) (PGPP160), EC 3.1.3.27
   H2O + Phosphatidylglycerophosphate (dihexadecanoyl, n-C16:0) → Phosphatidylglycerol (dihexadecanoyl, n-C16:0) + phosphate  (cytosol)
   Genes: Shewanella_baltica_S30_bc25__testmultiplegenomes.RAST.CDS.1171 or Shewanella_baltica_S30_bc25__testmultiplegenomes.RAST.CDS.369

23. Phosphatidylserine syntase (n-C16:0) (PSSA160), EC 2.7.8.8
   CDP-1,2-dihexadecanoylglycerol + L-serine → CMP + H+ + phosphatidylserine (dihexadecanoyl, n-C16:0)  (cytosol)
   Genes: Shewanella_baltica_S30_bc25__testmultiplegenomes.RAST.CDS.2303 or Shewanella_baltica_S30_bc25__testmultiplegenomes.RAST.CDS.3473

24. Phosphatidylserine decarboxylase (n-C16:0) (PSD160), EC 4.1.1.65
   H+ + phosphatidylserine (dihexadecanoyl, n-C16:0) → CO2 + phosphatidylethanolamine (dihexadecanoyl, n-C16:0)  (cytosol)
   Genes: Shewanella_baltica_S30_bc25__testmultiplegenomes.RAST.CDS.579

25. diacylglycerol kinase (n-C16:1) (DAGK161)
   1,2-Diacyl-sn-glycerol (dihexadec-9-enoyl, n-C16:1) + ATP → ADP + H+ + 1,2-dihexadec-9-enoyl-sn-glycerol 3-phosphate  (cytosol)
   Genes: Shewanella_baltica_S30_bc25__testmultiplegenomes.RAST.CDS.2641

26. CDP-diacylglycerol synthetase (n-C16:1) (DASYN161), EC 2.7.7.41
   CTP + H+ + 1,2-dihexadec-9-enoyl-sn-glycerol 3-phosphate → CDP-1,2-dihexadec-9-enoylglycerol + Diphosphate  (cytosol)
   Genes: Shewanella_baltica_S30_bc25__testmultiplegenomes.RAST.CDS.3067

27. Phosphatidylglycerol synthase (n-C16:1) (PGSA161), EC 2.7.8.5
   CDP-1,2-dihexadec-9-enoylglycerol + Glycerol 3-phosphate → CMP + H+ + Phosphatidylglycerophosphate (dihexadec-9-enoyl, n-C16:1)  (cytosol)
   Genes: Shewanella_baltica_S30_bc25__testmultiplegenomes.RAST.CDS.1808

28. phosphatidylglycerol phosphate phosphatase (n-C16:1) (PGPP161), EC 3.1.3.27
   H2O + Phosphatidylglycerophosphate (dihexadec-9-enoyl, n-C16:1) → Phosphatidylglycerol (dihexadec-9-enoyl, n-C16:1) + phosphate  (cytosol)
   Genes: Shewanella_baltica_S30_bc25__testmultiplegenomes.RAST.CDS.1171 or Shewanella_baltica_S30_bc25__testmultiplegenomes.RAST.CDS.369

29. Phosphatidylserine syntase (n-C16:1) (PSSA161), EC 2.7.8.8
   CDP-1,2-dihexadec-9-enoylglycerol + L-serine → CMP + H+ + phosphatidylserine (dihexadec-9-enoyl, n-C16:1)  (cytosol)
   Genes: Shewanella_baltica_S30_bc25__testmultiplegenomes.RAST.CDS.3473 or Shewanella_baltica_S30_bc25__testmultiplegenomes.RAST.CDS.2303

30. Phosphatidylserine decarboxylase (n-C16:1) (PSD161), EC 4.1.1.65
   H+ + phosphatidylserine (dihexadec-9-enoyl, n-C16:1) → CO2 + phosphatidylethanolamine (dihexadec-9enoyl, n-C16:1)  (cytosol)
   Genes: Shewanella_baltica_S30_bc25__testmultiplegenomes.RAST.CDS.579

31. diacylglycerol kinase (n-C18:0) (DAGK180)
   1,2-Diacyl-sn-glycerol (dioctadecanoyl, n-C18:0) + ATP → ADP + H+ + 1,2-dioctadecanoyl-sn-glycerol 3-phosphate  (cytosol)
   Genes: Shewanella_baltica_S30_bc25__testmultiplegenomes.RAST.CDS.2641

32. cardiolipin hydrolase periplasm n C18 0 (CLPNH180)
   H+ + 1,2-dioctadecanoyl-sn-glycerol 3-phosphate + Phosphatidylglycerol (dioctadecanoyl, n-C18:0) → cardiolipin (tetraoctadecanoyl, n-C18:0) + H2O  (cytosol)

33. CDP-diacylglycerol synthetase (n-C18:0) (DASYN180), EC 2.7.7.41
   CTP + H+ + 1,2-dioctadecanoyl-sn-glycerol 3-phosphate → CDP-1,2-dioctadecanoylglycerol + Diphosphate  (cytosol)
   Genes: Shewanella_baltica_S30_bc25__testmultiplegenomes.RAST.CDS.3067

34. Phosphatidylglycerol synthase (n-C18:0) (PGSA180), EC 2.7.8.5
   CDP-1,2-dioctadecanoylglycerol + Glycerol 3-phosphate → CMP + H+ + Phosphatidylglycerophosphate (dioctadecanoyl, n-C18:0)  (cytosol)
   Genes: Shewanella_baltica_S30_bc25__testmultiplegenomes.RAST.CDS.1808

35. phosphatidylglycerol phosphate phosphatase (n-C18:0) (PGPP180), EC 3.1.3.27
   H2O + Phosphatidylglycerophosphate (dioctadecanoyl, n-C18:0) → Phosphatidylglycerol (dioctadecanoyl, n-C18:0) + phosphate  (cytosol)
   Genes: Shewanella_baltica_S30_bc25__testmultiplegenomes.RAST.CDS.1171 or Shewanella_baltica_S30_bc25__testmultiplegenomes.RAST.CDS.369

36. Phosphatidylserine syntase (n-C18:0) (PSSA180), EC 2.7.8.8
   CDP-1,2-dioctadecanoylglycerol + L-serine → CMP + H+ + phosphatidylserine (dioctadecanoyl, n-C18:0)  (cytosol)
   Genes: Shewanella_baltica_S30_bc25__testmultiplegenomes.RAST.CDS.3473 or Shewanella_baltica_S30_bc25__testmultiplegenomes.RAST.CDS.2303

37. Phosphatidylserine decarboxylase (n-C18:0) (PSD180), EC 4.1.1.65
   H+ + phosphatidylserine (dioctadecanoyl, n-C18:0) → CO2 + phosphatidylethanolamine (dioctadecanoyl, n-C18:0)  (cytosol)
   Genes: Shewanella_baltica_S30_bc25__testmultiplegenomes.RAST.CDS.579

38. Phospholipase A1 (phosphatidate, n-C18:0) (PLIPA1A180)
   H2O + 1,2-dioctadecanoyl-sn-glycerol 3-phosphate → 2-octadecanoyl-sn-glycerol 3-phosphate + octadecanoate (n-C18:0)  (cytosol)
   Genes: Shewanella_baltica_S30_bc25__testmultiplegenomes.RAST.CDS.3656

39. Lysophospholipase L2 (2-acylglycerophosphotidate, n-C18:0) (LPLIPAL2A180), EC 3.1.1.5
   2-octadecanoyl-sn-glycerol 3-phosphate + H2O → Glycerol 3-phosphate + 2 H+ + octadecanoate (n-C18:0)  (cytosol)
   Genes: Shewanella_baltica_S30_bc25__testmultiplegenomes.RAST.CDS.991 or Shewanella_baltica_S30_bc25__testmultiplegenomes.RAST.CDS.4612

40. glycerol-3-phosphate acyltransferase (C12:0) (G3PAT120), EC 2.3.1.15
   Dodecanoyl-ACP (n-C12:0ACP) + Glycerol 3-phosphate → 1-acyl-sn-glycerol 3-phosphate(2-) + acyl carrier protein  (cytosol)
   Genes: Shewanella_baltica_S30_bc25__testmultiplegenomes.RAST.CDS.4448 or (Shewanella_baltica_S30_bc25__testmultiplegenomes.RAST.CDS.2780 or Shewanella_baltica_S30_bc25__testmultiplegenomes.RAST.CDS.4240 or Shewanella_baltica_S30_bc25__testmultiplegenomes.RAST.CDS.4239)

41. Lysophospholipase L1 (2-acylglycerophosphotidate, n-C12:0) (LPLIPAL1A120)
   1-acyl-sn-glycerol 3-phosphate(2-) + H2O → laurate + Glycerol 3-phosphate + H+  (cytosol)
   Genes: Shewanella_baltica_S30_bc25__testmultiplegenomes.RAST.CDS.991 or Shewanella_baltica_S30_bc25__testmultiplegenomes.RAST.CDS.4612

42. glycerol-3-phosphate acyltransferase (C14:0) (G3PAT140), EC 2.3.1.15
   Glycerol 3-phosphate + Myristoyl-ACP (n-C14:0ACP) → 1-tetradecanoyl-sn-glycerol 3-phosphate + acyl carrier protein  (cytosol)
   Genes: Shewanella_baltica_S30_bc25__testmultiplegenomes.RAST.CDS.4448

43. 1-tetradecanoyl-sn-glycerol 3-phosphate O-acyltransferase (n-C14:0) (AGPAT140), EC 2.3.1.51
   1-tetradecanoyl-sn-glycerol 3-phosphate + Myristoyl-ACP (n-C14:0ACP) → acyl carrier protein + 1,2-ditetradecanoyl-sn-glycerol 3-phosphate  (cytosol)
   Genes: Shewanella_baltica_S30_bc25__testmultiplegenomes.RAST.CDS.559

44. hexadecanoyl-ACP[acyl-carrier-protein] transferase (PMTCOATA)
   CoA + Palmitoyl-ACP (n-C16:0ACP) ⇌ acyl carrier protein + Palmitoyl-CoA (n-C16:0CoA)  (cytosol)
   Genes: Shewanella_baltica_S30_bc25__testmultiplegenomes.RAST.CDS.2782

45. stearyl-ACP[acyl-carrier-protein] transferase (STCOATA)
   CoA + Octadecanoyl-ACP (n-C18:0ACP) ⇌ acyl carrier protein + Stearoyl-CoA (n-C18:0CoA)  (cytosol)
   Genes: Shewanella_baltica_S30_bc25__testmultiplegenomes.RAST.CDS.2782

46. tetradecanoyl-ACP[acyl-carrier-protein] transferase (TDCOATA)
   CoA + Myristoyl-ACP (n-C14:0ACP) ⇌ acyl carrier protein + Tetradecanoyl-CoA (n-C14:0CoA)  (cytosol)
   Genes: Shewanella_baltica_S30_bc25__testmultiplegenomes.RAST.CDS.2782

47. stearoyl-1-acylglycerol-3-phosphate O-acyltransferase (ACOAAGPAT180)
   1-octadecanoyl-sn-glycerol 3-phosphate + Stearoyl-CoA (n-C18:0CoA) → CoA + 1,2-dioctadecanoyl-sn-glycerol 3-phosphate  (cytosol)

48. Lysophospholipase L1 (2-acylglycerophosphotidate, n-C14:0) (LPLIPAL1A140)
   1-tetradecanoyl-sn-glycerol 3-phosphate + H2O → Glycerol 3-phosphate + H+ + tetradecanoate (n-C14:0)  (cytosol)
   Genes: Shewanella_baltica_S30_bc25__testmultiplegenomes.RAST.CDS.991 or Shewanella_baltica_S30_bc25__testmultiplegenomes.RAST.CDS.4612

49. glycerol-3-phosphate acyltransferase (C14:1) (G3PAT141), EC 2.3.1.15
   Glycerol 3-phosphate + cis-tetradec-7-enoyl-[acyl-carrier protein] (n-C14:1) → 1-tetradec-7-enoyl-sn-glycerol 3-phosphate + acyl carrier protein  (cytosol)
   Genes: Shewanella_baltica_S30_bc25__testmultiplegenomes.RAST.CDS.4448 or (Shewanella_baltica_S30_bc25__testmultiplegenomes.RAST.CDS.2780 or Shewanella_baltica_S30_bc25__testmultiplegenomes.RAST.CDS.4239 or Shewanella_baltica_S30_bc25__testmultiplegenomes.RAST.CDS.4240)

50. Lysophospholipase L1 (2-acylglycerophosphotidate, n-C14:1) (LPLIPAL1A141)
   1-tetradec-7-enoyl-sn-glycerol 3-phosphate + H2O → Glycerol 3-phosphate + H+ + tetradecenoate (n-C14:1)  (cytosol)
   Genes: Shewanella_baltica_S30_bc25__testmultiplegenomes.RAST.CDS.991 or Shewanella_baltica_S30_bc25__testmultiplegenomes.RAST.CDS.4612

51. glycerol-3-phosphate acyltransferase (C16:0) (G3PAT160), EC 2.3.1.15
   Glycerol 3-phosphate + Palmitoyl-ACP (n-C16:0ACP) → 1-hexadecanoyl-sn-glycerol 3-phosphate + acyl carrier protein  (cytosol)
   Genes: Shewanella_baltica_S30_bc25__testmultiplegenomes.RAST.CDS.4448 or (Shewanella_baltica_S30_bc25__testmultiplegenomes.RAST.CDS.2780 or Shewanella_baltica_S30_bc25__testmultiplegenomes.RAST.CDS.4239 or Shewanella_baltica_S30_bc25__testmultiplegenomes.RAST.CDS.4240)

52. Lysophospholipase L1 (2-acylglycerophosphotidate, n-C16:0) (LPLIPAL1A160)
   1-hexadecanoyl-sn-glycerol 3-phosphate + H2O → Glycerol 3-phosphate + H+ + Hexadecanoate (n-C16:0)  (cytosol)
   Genes: Shewanella_baltica_S30_bc25__testmultiplegenomes.RAST.CDS.991 or Shewanella_baltica_S30_bc25__testmultiplegenomes.RAST.CDS.4612

53. glycerol-3-phosphate acyltransferase (C16:1) (G3PAT161), EC 2.3.1.15
   Glycerol 3-phosphate + cis-hexadec-9-enoyl-[acyl-carrier protein] (n-C16:1) → 1-hexadec-9-enoyl-sn-glycerol 3-phosphate + acyl carrier protein  (cytosol)
   Genes: Shewanella_baltica_S30_bc25__testmultiplegenomes.RAST.CDS.4448

54. Lysophospholipase L1 (2-acylglycerophosphotidate, n-C16:1) (LPLIPAL1A161)
   1-hexadec-9-enoyl-sn-glycerol 3-phosphate + H2O → Glycerol 3-phosphate + H+ + Hexadecenoate (n-C16:1)  (cytosol)
   Genes: Shewanella_baltica_S30_bc25__testmultiplegenomes.RAST.CDS.991 or Shewanella_baltica_S30_bc25__testmultiplegenomes.RAST.CDS.4612

55. glycerol-3-phosphate acyltransferase (C18:0) (G3PAT180), EC 2.3.1.15
   Glycerol 3-phosphate + Octadecanoyl-ACP (n-C18:0ACP) → 1-octadecanoyl-sn-glycerol 3-phosphate + acyl carrier protein  (cytosol)
   Genes: Shewanella_baltica_S30_bc25__testmultiplegenomes.RAST.CDS.4448

56. Lysophospholipase L1 (2-acylglycerophosphotidate, n-C18:0) (LPLIPAL1A180)
   1-octadecanoyl-sn-glycerol 3-phosphate + H2O → Glycerol 3-phosphate + H+ + octadecanoate (n-C18:0)  (cytosol)
   Genes: Shewanella_baltica_S30_bc25__testmultiplegenomes.RAST.CDS.991 or Shewanella_baltica_S30_bc25__testmultiplegenomes.RAST.CDS.4612

57. glycerol-3-phosphate acyltransferase (C18:1) (G3PAT181), EC 2.3.1.15
   Glycerol 3-phosphate + cis-octadec-11-enoyl-[acyl-carrier protein] (n-C18:1) → 1-octadec-11-enoyl-sn-glycerol 3-phosphate + acyl carrier protein  (cytosol)
   Genes: Shewanella_baltica_S30_bc25__testmultiplegenomes.RAST.CDS.4448

58. 1-octadec-7-enoyl-sn-glycerol 3-phosphate O-acyltransferase (n-C18:1) (AGPAT181), EC 2.3.1.51
   1-octadec-11-enoyl-sn-glycerol 3-phosphate + cis-octadec-11-enoyl-[acyl-carrier protein] (n-C18:1) → acyl carrier protein + 1,2-dioctadec-11-enoyl-sn-glycerol 3-phosphate  (cytosol)
   Genes: Shewanella_baltica_S30_bc25__testmultiplegenomes.RAST.CDS.559

59. CDP-diacylglycerol synthetase (n-C18:1) (DASYN181), EC 2.7.7.41
   CTP + H+ + 1,2-dioctadec-11-enoyl-sn-glycerol 3-phosphate → CDP-1,2-dioctadec-11-enoylglycerol + Diphosphate  (cytosol)
   Genes: Shewanella_baltica_S30_bc25__testmultiplegenomes.RAST.CDS.3067

60. Phosphatidylglycerol synthase (n-C18:1) (PGSA181), EC 2.7.8.5
   CDP-1,2-dioctadec-11-enoylglycerol + Glycerol 3-phosphate → CMP + H+ + Phosphatidylglycerophosphate (dioctadec-11-enoyl, n-C18:1)  (cytosol)
   Genes: Shewanella_baltica_S30_bc25__testmultiplegenomes.RAST.CDS.1808

61. phosphatidylglycerol phosphate phosphatase (n-C18:1) (PGPP181), EC 3.1.3.27
   H2O + Phosphatidylglycerophosphate (dioctadec-11-enoyl, n-C18:1) → Phosphatidylglycerol (dioctadec-11-enoyl, n-C18:1) + phosphate  (cytosol)
   Genes: Shewanella_baltica_S30_bc25__testmultiplegenomes.RAST.CDS.1171 or Shewanella_baltica_S30_bc25__testmultiplegenomes.RAST.CDS.369

62. Phosphatidylserine syntase (n-C18:1) (PSSA181), EC 2.7.8.8
   CDP-1,2-dioctadec-11-enoylglycerol + L-serine → CMP + H+ + phosphatidylserine (dioctadec-11-enoyl, n-C18:1)  (cytosol)
   Genes: Shewanella_baltica_S30_bc25__testmultiplegenomes.RAST.CDS.3473 or Shewanella_baltica_S30_bc25__testmultiplegenomes.RAST.CDS.2303

63. Phosphatidylserine decarboxylase (n-C18:1) (PSD181), EC 4.1.1.65
   H+ + phosphatidylserine (dioctadec-11-enoyl, n-C18:1) → CO2 + phosphatidylethanolamine (dioctadec-11-enoyl, n-C18:1)  (cytosol)
   Genes: Shewanella_baltica_S30_bc25__testmultiplegenomes.RAST.CDS.579

64. Lysophospholipase L1 (2-acylglycerophosphotidate, n-C18:1) (LPLIPAL1A181)
   1-octadec-11-enoyl-sn-glycerol 3-phosphate + H2O → Glycerol 3-phosphate + H+ + octadecenoate (n-C18:1)  (cytosol)
   Genes: Shewanella_baltica_S30_bc25__testmultiplegenomes.RAST.CDS.991 or Shewanella_baltica_S30_bc25__testmultiplegenomes.RAST.CDS.4612

65. anteisopentadecanoyl-glycerol-3-phosphate O-acyltransferase (G3PATAI15)
   fa4coa,Anteiso-C15:0 CoA Anteisopentadecanoyl-CoA + Glycerol 3-phosphate + H+ → 1-anteisopentadecanoyl-sn-glycerol 3-phosphate (12-methyl-tetradecanoyl, anteiso-C15) + CoA  (cytosol)
   Genes: Shewanella_baltica_S30_bc25__testmultiplegenomes.RAST.CDS.4448

66. anteisoheptadecanoyl-glycerol-3-phosphate O-acyltransferase (G3PATAI17)
   fa12coa,Anteiso-C17:0 CoA Anteisoheptadecanoyl-CoA + Glycerol 3-phosphate → 1-anteisoheptadecanoyl-sn-glycerol 3-phosphate (14-methyl-hexadecanoyl, anteiso-C17) + CoA  (cytosol)
   Genes: Shewanella_baltica_S30_bc25__testmultiplegenomes.RAST.CDS.4448

67. isotetradecanoyl-glycerol-3-phosphate O-acyltransferase (G3PATI14)
   Glycerol 3-phosphate + H+ + fa1coa,Iso-C14:0 CoA Isotetradecanoyl-CoA → 1-isotetradecanoyl-sn-glycerol 3-phosphate (12-methyl-tridecanoyl, iso-C14) + CoA  (cytosol)
   Genes: Shewanella_baltica_S30_bc25__testmultiplegenomes.RAST.CDS.4448

68. isopentadecanoyl-glycerol-3-phosphate O-acyltransferase (G3PATI15)
   Glycerol 3-phosphate + H+ + fa3coa,Iso-C15:0 CoA Isopentadecanoyl-CoA → 1-isopentadecanoyl-sn-glycerol 3-phosphate (13-methyl-tetradecanoyl, iso-C15) + CoA  (cytosol)
   Genes: Shewanella_baltica_S30_bc25__testmultiplegenomes.RAST.CDS.4448

69. isohexadecanoyl-glycerol-3-phosphate O-acyltransferase (G3PATI16)
   Glycerol 3-phosphate + H+ + fa6coa,Iso-C16:0 CoA Isohexadecanoyl-CoA → 1-isohexadecanoyl-sn-glycerol 3-phosphate (14-methyl-pentadecanoyl, iso-C16) + CoA  (cytosol)
   Genes: Shewanella_baltica_S30_bc25__testmultiplegenomes.RAST.CDS.4448

70. isoheptadecanoyl-glycerol-3-phosphate O-acyltransferase (G3PATI17)
   Glycerol 3-phosphate + fa11coa, Iso-C17:0 CoA Isoheptadecanoyl-CoA → 1-isoheptadecanoyl-sn-glycerol 3-phosphate (15-methyl-hexadecanoyl, iso-C17) + CoA  (cytosol)
   Genes: Shewanella_baltica_S30_bc25__testmultiplegenomes.RAST.CDS.4448

71. Glycerol-3-Phosphate Dehydrogenase (NAD) (G3PD1), EC 1.1.1.8, 1.1.1.94
   Glycerol 3-phosphate + NAD+ ⇌ Dihydroxyacetone phosphate + H+ + NADH  (cytosol)
   Genes: Shewanella_baltica_S30_bc25__testmultiplegenomes.RAST.CDS.49

72. Alkaline Phosphatase (ALKP), EC 3.1.3, 3.1.3.1, 3.1.3.2
   Dihydroxyacetone phosphate + H2O → glycerone + phosphate  (cytosol)
   Genes: Shewanella_baltica_S30_bc25__testmultiplegenomes.RAST.CDS.4376 or Shewanella_baltica_S30_bc25__testmultiplegenomes.RAST.CDS.3780 or Shewanella_baltica_S30_bc25__testmultiplegenomes.RAST.CDS.3943 or Shewanella_baltica_S30_bc25__testmultiplegenomes.RAST.CDS.2419 or Shewanella_baltica_S30_bc25__testmultiplegenomes.RAST.CDS.3942

73. glycerol-3-phosphate dehydrogenase (NADP) (G3PD2), EC 1.1.1.94
   Glycerol 3-phosphate + NADP+ → Dihydroxyacetone phosphate + H+ + NADPH  (cytosol)
   Genes: Shewanella_baltica_S30_bc25__testmultiplegenomes.RAST.CDS.49

74. glycerol-3-phosphate dehydrogenase (ubiquinone-8) (G3PD5)
   Glycerol 3-phosphate + Ubiquinone-8 → Dihydroxyacetone phosphate + Ubiquinol-8  (cytosol)
   Genes: Shewanella_baltica_S30_bc25__testmultiplegenomes.RAST.CDS.905

75. glycerol-3-phosphate dehydrogenase (menaquinone-8) (G3PD6)
   Glycerol 3-phosphate + Menaquinone 8 → Dihydroxyacetone phosphate + Menaquinol 8  (cytosol)
   Genes: Shewanella_baltica_S30_bc25__testmultiplegenomes.RAST.CDS.905

76. glycerol-3-phosphate dehydrogenase (demethylmenaquinone-8) (G3PD7), EC 1.1.99.5
   2-Demethylmenaquinone 8 + Glycerol 3-phosphate → 2-Demethylmenaquinol 8 + Dihydroxyacetone phosphate  (cytosol)
   Genes: Shewanella_baltica_S30_bc25__testmultiplegenomes.RAST.CDS.905

77. glycerol 3 phosphate dehydrogenase FAD irreversible (G3PD8i)
   FAD + Glycerol 3-phosphate → Dihydroxyacetone phosphate + FADH2  (cytosol)
   Genes: Shewanella_baltica_S30_bc25__testmultiplegenomes.RAST.CDS.905

78. anteisopentadecanoyl-CDPdiacylglycerolsn-glycerol-3-phosphate 3-phosphatidyltransferase (PGSAAI15)
   CDP-1,2-dianteisopentadecanoylglycerol (12-methyl-tetradecanoyl, anteiso-C15) + Glycerol 3-phosphate → CMP + H+ + Phosphatidylglycerophosphate (12-methyl-tetradecanoyl, anteiso-C15)  (cytosol)
   Genes: Shewanella_baltica_S30_bc25__testmultiplegenomes.RAST.CDS.1808

79. anteisopentadecanoyl-Phosphatidylglycerophosphate phosphohydrolase (PGPPAI15)
   H2O + Phosphatidylglycerophosphate (12-methyl-tetradecanoyl, anteiso-C15) → Phosphatidylglycerol (12-methyl-tetradecanoyl, anteiso-C15) + phosphate  (cytosol)
   Genes: Shewanella_baltica_S30_bc25__testmultiplegenomes.RAST.CDS.1171 or Shewanella_baltica_S30_bc25__testmultiplegenomes.RAST.CDS.369

80. anteisoheptadecanoyl-CDPdiacylglycerolsn-glycerol-3-phosphate 3-phosphatidyltransferase (PGSAAI17)
   CDP-1,2-dianteisoheptadecanoylglycerol (14-methyl-hexadecanoyl, anteiso-C17) + Glycerol 3-phosphate → CMP + H+ + Phosphatidylglycerophosphate (14-methyl-hexadecanoyl, anteiso-C17)  (cytosol)
   Genes: Shewanella_baltica_S30_bc25__testmultiplegenomes.RAST.CDS.1808

81. anteisoheptadecanoyl-Phosphatidylglycerophosphate phosphohydrolase (PGPPAI17)
   H2O + Phosphatidylglycerophosphate (14-methyl-hexadecanoyl, anteiso-C17) → Phosphatidylglycerol (14-methyl-hexadecanoyl, anteiso-C17) + phosphate  (cytosol)
   Genes: Shewanella_baltica_S30_bc25__testmultiplegenomes.RAST.CDS.1171 or Shewanella_baltica_S30_bc25__testmultiplegenomes.RAST.CDS.369